Murein Biosynthesis in an organism or community that the file does not name
Subsystem of B_ovatus (behzadk/ParaGEM), a genome-scale metabolic model of an organism or community that the file does not name. It holds 12 reactions and 7 genes.
The model file names no subsystems; reactions are grouped by the subsystem or pathway that their identifiers have in BiGG, VMH, KEGG or MetaCyc, so a group may be only a fragment of its pathway.

1. N-Acetylneuraminate pyruvate-lyase, EC 2.5.1.56
   N-Acetyl-D-mannosamine + H2O + Phosphoenolpyruvate → N-Acetylneuraminate + Phosphate  (cytosol)

2. Murein D,D-carboxypeptidase (murein5p3p) (periplasm), EC 3.4.16.4
   H2O + Two linked disacharide pentapeptide and tripeptide murein units (uncrosslinked, middle of chain) → D-Alanine + Two linked disacharide tetrapeptide and tripeptide murein units (uncrosslinked, middle of chain)  (periplasm)
   Genes: EDO11682_1

3. Murein polymerizing transglycosylase
   2 Undecaprenyl-diphospho-N-acetylmuramoyl-(N-acetylglucosamine)-L-ala-D-glu-meso-2,6-diaminopimeloyl-D-ala-D-ala [cytosol] → 2 H+ [cytosol] + 2 Undecaprenyl diphosphate [cytosol] + Two linked disacharide pentapeptide murein units (uncrosslinked, middle of chain) [periplasm]
   Genes: EDO10533_1 or EDO11978_1 or EDO12354_1 or EDO13036_1

4. Murein crosslinking transpeptidase 1A:(A2pm->D-ala) (periplasm)
   Two linked disacharide pentapeptide murein units (uncrosslinked, middle of chain) → D-Alanine + Two disacharide linked murein units, pentapeptide crosslinked tetrapeptide (A2pm->D-ala) (middle of chain)  (periplasm)
   Genes: EDO10533_1 or EDO11025_1

5. Murein D,D-carboxypeptidase (murein5px4p) (periplasm), EC 3.4.16.4
   H2O + Two disacharide linked murein units, pentapeptide crosslinked tetrapeptide (A2pm->D-ala) (middle of chain) → D-Alanine + Two disacharide linked murein units, tetrapeptide corsslinked tetrapeptide (A2pm->D-ala) (middle of chain)  (periplasm)
   Genes: EDO11682_1

6. Murein crosslinking transpeptidase 1B:(A2pm->A2pm) (periplasm)
   Two linked disacharide pentapeptide murein units (uncrosslinked, middle of chain) → D-Alanyl-D-alanine + Two disacharide linked murein units, pentapeptide corsslinked tripeptide (A2pm->A2pm) (middle of chain)  (periplasm)
   Genes: EDO10533_1 or EDO11025_1

7. Murein L,D-carboxypeptidase (murein5px3p) (periplasm), EC 3.4.17.13
   H2O + Two disacharide linked murein units, pentapeptide corsslinked tripeptide (A2pm->A2pm) (middle of chain) → D-Alanyl-D-alanine + Two disacharide linked murein units, tripeptide crosslinked tripeptide (A2pm->A2pm) (middle of chain)  (periplasm)

8. Murein D,D-carboxypeptidase (murein5p5p) (periplasm), EC 3.4.16.4
   H2O + Two linked disacharide pentapeptide murein units (uncrosslinked, middle of chain) → D-Alanine + Two linked disacharide pentapeptide and tetrapeptide murein units (uncrosslinked, middle of chain)  (periplasm)
   Genes: EDO11682_1

9. Murein D,D-carboxypeptidase (murein5p4p) (periplasm), EC 3.4.16.4
   H2O + Two linked disacharide pentapeptide and tetrapeptide murein units (uncrosslinked, middle of chain) → D-Alanine + Two linked disacharide tetrapeptide murein units (uncrosslinked, middle of chain)  (periplasm)
   Genes: EDO11682_1

10. Murein polymerizing transglycosylase 2 (three linked units)
   Undecaprenyl-diphospho-N-acetylmuramoyl-(N-acetylglucosamine)-L-ala-D-glu-meso-2,6-diaminopimeloyl-D-ala-D-ala [cytosol] + Two linked disacharide pentapeptide murein units (uncrosslinked, middle of chain) [periplasm] → H+ [cytosol] + Undecaprenyl diphosphate [cytosol] + Three linked disacharide pentapeptide murein units (uncrosslinked, middle of chain) [periplasm]
   Genes: EDO10533_1 or EDO12779_1 or EDO13036_1

11. Murein crosslinking transpeptidase 1A:(A2pm->D-ala) (periplasm)
   Three linked disacharide pentapeptide murein units (uncrosslinked, middle of chain) → 2 D-Alanine + Three disacharide linked murein units (pentapeptide crosslinked tetrapeptide (A2pm->D-ala) tetrapeptide corsslinked tetrapeptide (A2pm->D-ala)) (middle of chain)  (periplasm)
   Genes: EDO10533_1 or EDO11025_1

12. Murein D,D-carboxypeptidase (murein5px4px4p) (periplasm), EC 3.4.16.4
   H2O + Three disacharide linked murein units (pentapeptide crosslinked tetrapeptide (A2pm->D-ala) tetrapeptide corsslinked tetrapeptide (A2pm->D-ala)) (middle of chain) → D-Alanine + Three disacharide linked murein units (tetrapeptide crosslinked tetrapeptide (A2pm->D-ala) & tetrapeptide corsslinked tetrapeptide (A2pm->D-ala)) (middle of chain)  (periplasm)
   Genes: EDO11682_1

Genes: EDO10533_1, EDO11025_1, EDO11682_1, EDO11978_1, EDO12354_1, EDO13036_1, EDO12779_1